Cardiolipin Biosynthesis CL(20:3(11Z,14Z,17Z)/18:2(9Z,12Z)/14:0/18:1(9Z)) (SMP0703677)

Organism: Rattus norvegicus
Category: Metabolite Pathway / Metabolic
Propagated by homology from SMP0242668

Summary:
Cardiolipin (CL) is an important component of the inner mitochondrial membrane where it constitutes about 20% of the total lipid composition. It is essential for the optimal function of numerous enzymes that are involved in mitochondrial energy metabolism (Wikipedia). Cardiolipin biosynthesis occurs mainly in the mitochondria, but there also exists an alternative synthesis route for CDP-diacylglycerol that takes place in the endoplasmic reticulum. This second route may supplement this pathway. All membrane-localized enzymes are coloured dark green in the image. First, dihydroxyacetone phosphate (or glycerone phosphate) from glycolysis is used by the cytosolic enzyme glycerol-3-phosphate dehydrogenase [NAD(+)] to synthesize sn-glycerol 3-phosphate. Second, the mitochondrial outer membrane enzyme glycerol-3-phosphate acyltransferase esterifies an acyl-group to the sn-1 position of sn-glycerol 3-phosphate to form 1-acyl-sn-glycerol 3-phosphate (lysophosphatidic acid or LPA). Third, the enzyme 1-acyl-sn-glycerol-3-phosphate acyltransferase converts LPA into phosphatidic acid (PA or 1,2-diacyl-sn-glycerol 3-phosphate) by esterifying an acyl-group to the sn-2 position of the glycerol backbone. PA is then transferred to the inner mitochondrial membrane to continue cardiolipin synthesis. Fourth, magnesium-dependent phosphatidate cytidylyltransferase catalyzes the conversion of PA into CDP-diacylglycerol. Fifth, CDP-diacylglycerol--glycerol-3-phosphate 3-phosphatidyltransferase synthesizes phosphatidylglycerophosphate (PGP). Sixth, phosphatidylglycerophosphatase and protein-tyrosine phosphatase dephosphorylates PGP to form phosphatidylglycerol (PG). Last, cardiolipin synthase catalyzes the synthesis of cardiolipin by transferring a phosphatidyl group from a second CDP-diacylglycerol to PG. It requires a divalent metal cation cofactor.

References:
PMID 15057822, PMID 22673903, PMID 15489334, PMID 15632090